AGORA 1.03 Clostridium botulinum A str. Hall: Selenoamino acid metabolism
Organism: Clostridium botulinum A str. Hall
3 reactions and 6 genes.

reaction | equation | compartment | EC | gene rule | PMID
Se-Adenosylselenohomocysteine Hydrolase | Water + Se-Adenosylselenohomocysteine → Adenosine + Selenohomocysteine | cytosol | 3.3.1.1 | g.1489.peg.3279 or g.1489.peg.157 | -
Selanocystathionine Beta-Synthase | Selenohomocysteine + L-serine → Water + Selenocystathionine | cytosol | 4.2.1.22 | g.1489.peg.3083 | -
Selenophosphate Synthase | ATP + Water + Selenide → AMP + hydrogenphosphate + Selenophosphate | cytosol | 2.7.9.3 | ((g.1489.peg.1090)) or ((g.1489.peg.278 or g.1489.peg.1480)) | -